Sulfolobus (diana-sz/SaciOverflow): Reactions with no subsystem (part 2 of 2)
Organism: Saccharolobus solfataricus
844 reactions.

reaction | equation | compartment | EC | gene rule | PMID
812 | ATP + CoA + 645 ⇌ ADP + Pi + 35 | cytosol | - | - | -
361 | 354 + 31 → 18 + BH4 | cytosol | - | - | -
364 | 31 + SER ⇌ 352 + H2O | cytosol | - | - | -
362 | 23 + 312 → 352 + Pi | cytosol | - | - | -
888 | ATP + 23 + H+ + 725 → AMP + PPi + 726 | cytosol | - | - | -
790 | 635 ⇌ 634 + H2O | cytosol | - | - | -
345 | NAD+ + 339 → H+ + CO2 + NADH + 341 | cytosol | - | - | -
370 | 341 + 98 ⇌ 363 + CO2 | cytosol | - | - | -
371 | H+ + 363 + NADH ⇌ NAD+ + H2O + 364 | cytosol | - | - | -
372 | NAD+ + 364 ⇌ H+ + NADH + 365 | cytosol | - | - | -
373 | 365 ⇌ H2O + 366 | cytosol | - | - | -
374 | 366 + 367 + 3 368 → 369 + 4 PPi | cytosol | - | - | -
375 | 369 + 6 NADH + 6 H+ → 370 + 6 NAD+ | cytosol | - | - | -
377 | 371 + 2 NAD+ + 370 ⇌ 2 H+ + 248 + 2 NADH | cytosol | - | - | -
828 | 330 → 658 + H2O | cytosol | - | - | -
508 | 497 + NAD+ ⇌ 498 + NADH + H+ | cytosol | - | - | -
868 | 4 623 + 689 → 690 + 3 H2O + 691 | cytosol | - | - | -
941 | 799 + 623 ⇌ 800 + 801 | cytosol | - | - | -
772 | 151 + NAD+ ⇌ 419 + NADH + H+ | cytosol | - | - | -
810 | 419 + NADP+ + H2O → H+ + 291 + NADPH | cytosol | - | - | -
623 | 526 + H2O → 541 + 88 | cytosol | - | - | -
615 | 538 + H2O → NH3 + 525 | cytosol | - | - | -
628 | 530 + H2O → 538 + 541 | cytosol | - | - | -
237 | 0.5 98 + QL + 2 H+ → H2O + QN + 2 247 | cytosol | - | - | -
395 | 355 + 17 + QL → 392 + 393 + 394 + 18 + 2 H+ + QN | cytosol | - | - | -
806 | 393 + NADH + 98 + H+ → 648 + NAD+ + H2O | cytosol | - | - | -
807 | 648 + 98 → 649 | cytosol | - | - | -
808 | 649 + H2O → 291 + 639 | cytosol | - | - | -
796 | 639 + H2O ⇌ 640 | cytosol | - | - | -
411 | 2 355 + 413 ⇌ 2 356 + 414 | cytosol | - | - | -
414 | H+ + 355 + 416 ⇌ 356 + 417 | cytosol | - | - | -
476 | 356 + H2O → 473 + 31 | cytosol | - | - | -
625 | 473 + H2O → 518 + 541 | cytosol | - | - | -
415 | 417 + 355 → 356 + 418 | cytosol | - | - | -
416 | 418 + H2O → 419 + 420 | cytosol | - | - | -
417 | 420 + 355 → 356 + 421 | cytosol | - | - | -
418 | 421 + NADPH + H+ → 422 + NADP+ | cytosol | - | - | -
419 | 422 + 355 → 356 + 423 | cytosol | - | - | -
420 | 423 + 355 → 356 + CO2 + 424 | cytosol | - | - | -
421 | 424 → 425 | cytosol | - | - | -
422 | 2 ATP + 425 + 2 15 + 2 H2O → 2 ADP + 426 + 2 GLU + 2 Pi | cytosol | - | - | -
412 | 80 + 414 → 2 H+ + 415 | cytosol | - | - | -
413 | 415 + 355 → 356 + 416 | cytosol | - | - | -
380 | 355 + 372 ⇌ 373 + 374 | cytosol | - | - | -
400 | 404 + 355 → 405 + 94 + 392 + 362 + 18 | cytosol | - | - | -
401 | 405 + ATP → ADP + 402 | cytosol | - | - | -
459 | 2 H+ + 459 + 355 → NH3 + 392 + 460 + 18 | cytosol | - | - | -
460 | NH3 + ATP + 460 → 461 + ADP + Pi + H2O | cytosol | - | - | -
461 | 461 + 462 → 463 + 464 | cytosol | - | - | -
462 | 15 + H2O + 464 → GLU + 465 | cytosol | - | - | -
688 | H+ + 355 → CO2 + 587 | cytosol | - | - | -
691 | 54 + 587 ⇌ 589 + H+ + 57 | cytosol | - | - | -
903 | 57 + NAD+ ⇌ 747 + NADH + H+ | cytosol | - | - | -
692 | 589 + Pi → 518 + 357 | cytosol | - | - | -
365 | 357 → 358 | cytosol | - | - | -
366 | 358 → 359 + H2O | cytosol | - | - | -
367 | 359 + H2O → 360 + Pi | cytosol | - | - | -
368 | 360 + 98 → 361 + 362 | cytosol | - | - | -
695 | 591 + 587 ⇌ 56 + 589 + H+ | cytosol | - | - | -
696 | 56 + 587 ⇌ 55 + H+ + 589 | cytosol | - | - | -
989 | 355 ⇌ 589 + 863 | cytosol | - | - | -
970 | 839 + 2 355 → 2 356 + CO2 + 840 | cytosol | - | - | -
492 | 488 + ATP + 15 + H2O → 489 + ADP + GLU + Pi | cytosol | - | - | -
493 | 489 + ATP → 404 + ADP + Pi | cytosol | - | - | -
494 | 490 ⇌ 404 + CO2 | cytosol | - | - | -
515 | 404 + ATP + HCO3- → ADP + 502 + Pi | cytosol | - | - | -
516 | 502 → 490 | cytosol | - | - | -
495 | ATP + ASP + 490 → ADP + 491 + Pi | cytosol | - | - | -
886 | ATP + GLY + H+ + 721 → AMP + PPi + 722 | cytosol | - | - | -
577 | ATP + 500 ⇌ ADP + 501 | cytosol | - | - | -
607 | 500 + H2O → 524 + Pi | cytosol | - | - | -
560 | 509 + H2O → 501 + Pi | cytosol | - | - | -
962 | 509 + H2O → 500 + PPi | cytosol | - | - | -
530 | 2 H+ + ADP + Thio → 506 + H2O + Thio | cytosol | - | - | -
539 | ATP + 506 ⇌ ADP + 512 | cytosol | - | - | -
553 | 512 + H2O → 506 + Pi | cytosol | - | - | -
541 | ATP + 1 ⇌ ADP + 506 | cytosol | - | - | -
549 | 506 + H2O → 1 + Pi | cytosol | - | - | -
608 | 1 + H2O → 521 + Pi | cytosol | - | - | -
563 | 506 + H2O → 1 + Pi | cytosol | - | - | -
567 | 512 + H2O → 506 + Pi | cytosol | - | - | -
531 | 2 H+ + GDP + Thio → 507 + H2O + Thio | cytosol | - | - | -
540 | ATP + 507 ⇌ ADP + 513 | cytosol | - | - | -
548 | 513 + H2O → 507 + Pi | cytosol | - | - | -
551 | 507 + H2O → 0 + Pi | cytosol | - | - | -
601 | 0 + H2O → 523 + Pi | cytosol | - | - | -
565 | 507 + H2O → 0 + Pi | cytosol | - | - | -
562 | 513 + H2O → 507 + Pi | cytosol | - | - | -
925 | Thio + 778 → 18 + Thio + H2O | cytosol | - | - | -
525 | ATP + 3 ⇌ ADP + 504 | cytosol | - | - | -
534 | ATP + 504 ⇌ ADP + 508 | cytosol | - | - | -
532 | 508 + H2O → NH3 + 509 | cytosol | - | - | -
554 | 508 + H2O → 504 + Pi | cytosol | - | - | -
550 | 504 + H2O → 3 + Pi | cytosol | - | - | -
630 | 3 + H2O → 542 + Pi | cytosol | - | - | -
564 | 504 + H2O → 3 + Pi | cytosol | - | - | -
580 | ATP + 504 ⇌ ADP + 508 | cytosol | - | - | -
568 | 508 + H2O → 504 + Pi | cytosol | - | - | -
582 | 508 + H2O → 504 + Pi | cytosol | - | - | -
666 | 560 + SER → 7 + 571 | cytosol | - | - | -
667 | 571 → CO2 + 572 | cytosol | - | - | -
654 | 559 + H2O → 47 + Pi | cytosol | - | - | -
214 | 1,3BPG + H+ + NADPH → G3P + Pi + NADP+ | cytosol | - | - | -
895 | 1,3BPG + H2O → 3PG + Pi | cytosol | - | - | -
314 | 3PG + NAD+ ⇌ 3PHP + NADH + H+ | cytosol | - | - | -
217 | F16P + H2O → F6P + Pi | cytosol | - | - | -
341 | SER + 338 → 22 + H2O | cytosol | - | - | -
876 | ATP + H+ + 22 + 701 → AMP + PPi + 702 | cytosol | - | - | -
446 | ATP + 439 → 452 + PPi | cytosol | - | - | -
447 | H+ + ATP + 452 + 15 + H2O → AMP + PPi + NAD+ + GLU | cytosol | - | - | -
689 | 26 → 588 + CO2 | cytosol | - | - | -
690 | 588 + H2O → 54 + 78 | cytosol | - | - | -
814 | 26 + H2O → NH3 + 306 | cytosol | - | - | -
299 | 305 + 292 ⇌ 306 + Pi | cytosol | - | - | -
300 | ATP + ASP + 306 → AMP + 307 + PPi | cytosol | - | - | -
890 | 26 + ATP + H+ + 729 → AMP + PPi + 730 | cytosol | - | - | -
201 | HCO3- + PEP → OAA + Pi | cytosol | - | - | -
200 | GTP + OAA → CO2 + GDP + PEP | cytosol | - | - | -
203 | OAA → CO2 + PYR | cytosol | - | - | -
176 | GLAL + H2O + NADP+ → 2 H+ + GLYC + NADPH | cytosol | - | - | -
177 | ATP + GLYC → 2PG + ADP | cytosol | - | - | -
809 | GLAL + NADP+ + H2O ⇌ GLYC + NADPH + H+ | cytosol | - | - | -
230 | MAL + NAD+ → OAA + H+ + NADH | cytosol | - | - | -
231 | MAL + NADP+ → OAA + H+ + NADPH | cytosol | - | - | -
267 | 279 + NAD+ ⇌ NADH + H+ + 278 | cytosol | - | - | -
979 | 278 + H2O + NAD+ → H+ + SUCC + NADH | cytosol | - | - | -
980 | 278 + H2O + NADP+ → H+ + SUCC + NADPH | cytosol | - | - | -
308 | 311 + NADP+ + Pi ⇌ 310 + NADPH + H+ | cytosol | - | - | -
309 | 311 + H+ + NADH → 293 + NAD+ | cytosol | - | - | -
284 | 293 ⇌ 294 + NH3 | cytosol | - | - | -
311 | ATP + 293 → ADP + 312 | cytosol | - | - | -
312 | 312 + H2O → Pi + 25 | cytosol | - | - | -
426 | ATP + 25 → H+ + ADP + 432 | cytosol | - | - | -
427 | H+ + 432 → CO2 + 433 | cytosol | - | - | -
827 | 25 → 294 + NH3 | cytosol | - | - | -
877 | ATP + H+ + 25 + 703 → AMP + PPi + 704 | cytosol | - | - | -
310 | 311 + H+ + NADPH → 293 + NADP+ | cytosol | - | - | -
769 | AKG + 443 → GLU + 272 | cytosol | - | - | -
259 | 272 + NADPH + H+ → 273 + NADP+ | cytosol | - | - | -
260 | 273 + ATP + CoA → 274 + AMP + PPi | cytosol | - | - | -
770 | CoA + 272 + NAD+ → H+ + AcCoA + CO2 + NADH | cytosol | - | - | -
771 | CoA + 272 + NADP+ → H+ + AcCoA + CO2 + NADPH | cytosol | - | - | -
987 | 272 + CoA + NADP+ → AcCoA + CO2 + NADPH + H+ | cytosol | - | - | -
819 | AKG + 15 + NADPH + H+ → 2 GLU + NADP+ | cytosol | - | - | -
821 | AKG + NADH + H+ ⇌ 654 + NAD+ | cytosol | - | - | -
355 | 349 + H2O → 350 + 291 | cytosol | - | - | -
356 | 350 ⇌ 351 | cytosol | - | - | -
357 | 351 → CO2 + 10 | cytosol | - | - | -
880 | ATP + 10 + H+ + 709 → AMP + PPi + 710 | cytosol | - | - | -
326 | 325 + H2O → 326 + Pi | cytosol | - | - | -
327 | 326 + NAD+ → 327 + NADH + H+ | cytosol | - | - | -
328 | H2O + 327 + NAD+ → H+ + 16 + NADH | cytosol | - | - | -
892 | ATP + 16 + H+ + 733 → AMP + PPi + 734 | cytosol | - | - | -
839 | NAD+ + 304 + CoA → H+ + 667 + NADH + CO2 | cytosol | - | - | -
840 | FAD + 667 ⇌ 668 + FADH2 | cytosol | - | - | -
841 | 668 + HCO3- + ATP → ADP + Pi + 669 | cytosol | - | - | -
833 | KIV + CoA + NAD+ → H+ + NADH + CO2 + IBCoA | cytosol | - | - | -
834 | FAD + IBCoA → MACoA + FADH2 | cytosol | - | - | -
835 | HIBCoA ⇌ MACoA + H2O | cytosol | - | - | -
843 | 297 + NAD+ + CoA → H+ + NADH + CO2 + 670 | cytosol | - | - | -
844 | FAD + 670 ⇌ 671 + FADH2 | cytosol | - | - | -
845 | 672 ⇌ 671 + H2O | cytosol | - | - | -
503 | 305 + ASP ⇌ 496 + Pi | cytosol | - | - | -
504 | 497 + H2O ⇌ 496 | cytosol | - | - | -
897 | 305 + H2O → 681 + Pi | cytosol | - | - | -
857 | 681 → NH3 + CO2 | cytosol | - | - | -
348 | ATP + 15 + H2O + 343 → ADP + GLU + Pi + 2 H+ + 344 | cytosol | - | - | -
349 | H2O + 344 → 21 + 2 H+ + 342 | cytosol | - | - | -
816 | 21 + H2O → NH3 + ASP | cytosol | - | - | -
307 | ATP + ASP → ADP + 310 | cytosol | - | - | -
347 | ATP + ASP + 342 → AMP + PPi + 343 | cytosol | - | - | -
442 | ASP + 98 → 449 + 450 | cytosol | - | - | -
704 | 449 + NADH + H+ → NAD+ + 2 H2O | cytosol | - | - | -
863 | 684 + 449 → 685 + 2 H2O | cytosol | - | - | -
867 | H2O + 685 → 687 | cytosol | - | - | -
866 | 687 → 688 | cytosol | - | - | -
870 | 688 → 693 | cytosol | - | - | -
871 | 693 + H2O → 694 | cytosol | - | - | -
869 | 687 → 2 H+ + 692 | cytosol | - | - | -
872 | 692 → 695 | cytosol | - | - | -
817 | ASP + H2O + 98 → OAA + NH3 + 449 | cytosol | - | - | -
885 | ATP + ASP + H+ + 719 → AMP + PPi + 720 | cytosol | - | - | -
889 | ATP + 15 + H+ + 727 → AMP + PPi + 728 | cytosol | - | - | -
225 | NADP+ + ICIT → H+ + AKG + CO2 + NADPH | cytosol | - | - | -
922 | CIT → 291 + OAA | cytosol | - | - | -
626 | 520 + H2O → 463 + 541 | cytosol | - | - | -
782 | 190 + 98 → PYR + 449 | cytosol | - | - | -
160 | 189 + NAD+ + H2O → H+ + 190 + NADH | cytosol | - | - | - Closed in the default model.
150 | 191 → H2O + 192 | cytosol | - | - | - Closed in the default model.
800 | 166 + NAD+ ⇌ 192 + NADH + H+ | cytosol | - | - | -
801 | 192 + NAD+ + H2O ⇌ 645 + NADH + H+ | cytosol | - | - | -
802 | ATP + 645 + CoA → AMP + PPi + 35 | cytosol | - | - | -
192 | 107 + NAD+ → H+ + 223 + NADH | cytosol | - | - | -
248 | 258 ⇌ 259 | cytosol | - | - | -
249 | GTP + 258 ⇌ 260 + PPi | cytosol | - | - | -
940 | 794 + 260 ⇌ GDP + 798 | cytosol | - | - | -
268 | 279 + ATP + CoA → 280 + AMP + PPi | cytosol | - | - | -
269 | 280 ⇌ 281 + H2O | cytosol | - | - | -
272 | 283 → 282 + H2O | cytosol | - | - | -
283 | 290 + H2O → 291 + 292 | cytosol | - | - | -
826 | 292 → NH4+ + 8 | cytosol | - | - | -
887 | ATP + 8 + H+ + 723 → AMP + PPi + 724 | cytosol | - | - | -
287 | 296 → 297 + H2O | cytosol | - | - | -
291 | DHMBUT → KIV + H2O | cytosol | - | - | -
295 | 302 ⇌ 303 + H2O | cytosol | - | - | -
296 | 302 + NAD+ → H+ + 304 + CO2 + NADH | cytosol | - | - | -
316 | 3PSER + H2O → Pi + SER | cytosol | - | - | -
884 | ATP + H+ + SER + 717 → AMP + PPi + 718 | cytosol | - | - | -
381 | 375 + 376 ⇌ 2 H+ + 267 | cytosol | - | - | -
255 | 266 + 267 + ATP → AMP + 268 + PPi | cytosol | - | - | -
860 | 2 268 → 269 | cytosol | - | - | -
382 | 267 + ATP → 377 + PPi | cytosol | - | - | -
383 | GTP + 3 H2O → 378 + 2 Pi | cytosol | - | - | -
384 | 378 + H2O → 379 + 362 | cytosol | - | - | -
385 | H+ + 379 + NADH → 380 + NAD+ | cytosol | - | - | -
386 | 379 + H2O → NH3 + 381 | cytosol | - | - | -
387 | 381 + NADPH + H+ → 382 + NADP+ | cytosol | - | - | -
388 | 382 + H2O → 383 + Pi | cytosol | - | - | -
406 | 407 ⇌ 410 | cytosol | - | - | -
407 | 2 410 ⇌ 411 + 2 H2O | cytosol | - | - | -
408 | 4 411 + H2O ⇌ 4 NH3 + 412 | cytosol | - | - | -
409 | 412 ⇌ 413 + H2O | cytosol | - | - | -
448 | ATP + NAD+ → ADP + NADP+ | cytosol | - | - | -
449 | NADP+ + H2O → NAD+ + Pi | cytosol | - | - | -
451 | NAD+ + H2O → 453 + 454 + H+ | cytosol | - | - | -
452 | 453 + H2O → AMP + R5P | cytosol | - | - | -
978 | 454 + H2O → NH3 + 440 | cytosol | - | - | -
454 | NADP+ + H2O → H+ + PAP + 457 | cytosol | - | - | -
456 | ATP + H+ + 457 → PPi + NAD+ | cytosol | - | - | -
455 | H2O + NAD+ → H+ + 457 + AMP | cytosol | - | - | -
457 | GTP + H2O → 458 + 362 | cytosol | - | - | -
458 | 458 + H2O → 419 + 459 + 430 | cytosol | - | - | -
463 | 458 + H2O → 466 + PPi | cytosol | - | - | -
464 | 466 + H2O → 467 + Pi | cytosol | - | - | -
465 | 467 ⇌ 468 | cytosol | - | - | -
466 | 468 ⇌ 469 | cytosol | - | - | -
482 | ATP + SO4 ⇌ APS + PPi | cytosol | - | - | -
485 | H2S + 3 NADP+ + 3 H2O ⇌ 3 H+ + 3 NADPH + SO3 | cytosol | - | - | -
850 | SO3 ⇌ 676 | cytosol | - | - | -
510 | 499 → CO2 + 6 | cytosol | - | - | -
517 | GTP + H2O → GDP + Pi | cytosol | - | - | -
518 | ATP → 503 + PPi | cytosol | - | - | -
521 | ATP + H2O → ADP + Pi | cytosol | - | - | -
537 | ATP + GDP ⇌ ADP + GTP | cytosol | - | - | -
538 | ATP + 510 ⇌ 511 + ADP | cytosol | - | - | -
542 | AMP + ATP ⇌ 2 ADP | cytosol | - | - | -
547 | 514 + H2O → 515 + Pi | cytosol | - | - | -
555 | GTP + H2O → GDP + Pi | cytosol | - | - | -
561 | 514 + H2O → 515 + Pi | cytosol | - | - | -
569 | GTP + H2O → GDP + Pi | cytosol | - | - | -
574 | GDP + ADP ⇌ GTP + AMP | cytosol | - | - | -
578 | GTP + AMP ⇌ GDP + ADP | cytosol | - | - | -
583 | ATP + H2O → ADP + Pi | cytosol | - | - | -
599 | AMP + H2O → 473 + Pi | cytosol | - | - | -
609 | 532 + NAD+ ⇌ NADH + H+ + 533 | cytosol | - | - | -
610 | 532 + H2O → 534 | cytosol | - | - | -
611 | 534 + H2O → NH3 + CO2 + 535 | cytosol | - | - | -
613 | 536 + H2O → 537 | cytosol | - | - | -
614 | 537 + H2O → NH3 + 443 + CO2 | cytosol | - | - | -
629 | ADP + H2O → 473 + PPi | cytosol | - | - | -
636 | ATP + 545 → ADP + 546 | cytosol | - | - | -
637 | ATP + 546 → ADP + 547 | cytosol | - | - | -
638 | ATP + 547 → ADP + CO2 + 368 + Pi | cytosol | - | - | -
640 | 368 ⇌ 549 | cytosol | - | - | -
641 | 549 + 368 ⇌ 550 + PPi | cytosol | - | - | -
642 | 368 + 550 ⇌ 367 + PPi | cytosol | - | - | -
643 | 368 + 367 → 551 + PPi | cytosol | - | - | -
644 | 552 + 3 NAD+ ⇌ 3 H+ + 3 NADH + 551 | cytosol | - | - | -
645 | 553 + 4 NAD+ ⇌ 4 H+ + 4 NADH + 551 | cytosol | - | - | -
646 | 2 368 + 551 ⇌ 554 + 2 PPi | cytosol | - | - | -
647 | 7 368 + 551 ⇌ 7 PPi + 555 | cytosol | - | - | -
679 | 2 551 → 579 + PPi | cytosol | - | - | -
680 | 579 → 580 + PPi | cytosol | - | - | -
681 | 580 + 4 NAD+ + 4 H+ ⇌ 581 + 4 NADH | cytosol | - | - | -
682 | 581 ⇌ 582 | cytosol | - | - | -
683 | 582 + 2 NADH + 2 98 + 2 H+ ⇌ 583 + 2 NAD+ + 2 H2O | cytosol | - | - | -
919 | 2 551 ⇌ 773 + 2 PPi | cytosol | - | - | -
972 | 2 551 → 579 + PPi | cytosol | - | - | -
639 | ATP + 548 → ADP + 368 | cytosol | - | - | -
694 | 590 → CO2 + 591 | cytosol | - | - | -
698 | FADH2 + NAD+ ⇌ 2 H+ + NADH + FAD | cytosol | - | - | -
700 | 593 + H+ + NADH → 2 CoA + NAD+ | cytosol | - | - | -
701 | 593 + H+ + NADPH → 2 CoA + NADP+ | cytosol | - | - | -
706 | 2 H+ + 2 594 → 449 + 98 | cytosol | - | - | -
507 | 497 + 98 → 498 + 449 | cytosol | - | - | -
707 | 98 + H+ + NADH → 449 + NAD+ | cytosol | - | - | -
708 | 98 + H+ + NADPH → 449 + NADP+ | cytosol | - | - | -
781 | 624 + 98 → PYR + 449 | cytosol | - | - | -
793 | 168 + NADH + H+ + 98 ⇌ 637 + NAD+ + H2O | cytosol | - | - | -
794 | 637 + 98 → 638 | cytosol | - | - | -
795 | 638 + H2O → 362 + 639 | cytosol | - | - | -
798 | FADH2 + 641 + 98 → 642 + H2O + FAD | cytosol | - | - | -
805 | NADH + 98 + H+ + 647 → 393 + NAD+ + H2O | cytosol | - | - | -
923 | 609 + 98 → GLX + 449 | cytosol | - | - | -
948 | 810 + 98 + H2O → NH3 + 449 + 620 | cytosol | - | - | -
949 | 811 + H2O + 98 → 812 + NH3 + 449 | cytosol | - | - | -
950 | 813 + 98 + H2O → NH3 + 814 + 449 | cytosol | - | - | -
951 | 815 + H2O + 98 → 816 + NH3 + 449 | cytosol | - | - | -
952 | 98 + 817 + H2O → NH3 + 449 + 818 | cytosol | - | - | -
710 | PPi + H2O → 2 Pi | cytosol | - | - | -
711 | 595 → H+ + 291 | cytosol | - | - | -
712 | 596 → H+ + GLU | cytosol | - | - | -
713 | 145 → HCO3- + H+ | cytosol | - | - | -
703 | HCO3- + H+ ⇌ CO2 + H2O | cytosol | - | - | -
714 | 183 → Pi + 2 H+ | cytosol | - | - | -
715 | 149 → CIT + 3 H+ | cytosol | - | - | -
716 | 172 → SUCC + 2 H+ | cytosol | - | - | -
717 | 185 → 190 + H+ | cytosol | - | - | -
722 | 71 → 99 | extracellular | - | - | -
726 | 162 + H2O → 600 + 143 | cytosol | - | - | -
737 | 143 + H2O → 2 GLC | cytosol | - | - | -
727 | 170 + H2O → 174 + 139 | cytosol | - | - | -
187 | 139 + NAD+ → H+ + 220 + NADH | cytosol | - | - | -
193 | 220 + H2O → 224 | cytosol | - | - | -
196 | 224 → 214 + H2O | cytosol | - | - | -
179 | 214 + ATP → ADP + 215 | cytosol | - | - | -
760 | 224 → 214 + H2O | cytosol | - | - | -
188 | 139 + NADP+ → H+ + 220 + NADPH | cytosol | - | - | -
739 | 174 + H2O → 137 + 600 | cytosol | - | - | -
199 | 137 + ATP → 228 + ADP | cytosol | - | - | -
762 | 616 + NAD+ ⇌ H+ + NADH + 137 | cytosol | - | - | -
731 | 112 + H2O → 2 114 | cytosol | - | - | -
190 | 114 + NAD+ → H+ + 222 + NADH | cytosol | - | - | -
195 | 222 + H2O → 226 | cytosol | - | - | -
747 | 226 → 607 + H2O | cytosol | - | - | -
750 | 607 → 606 + H2O | cytosol | - | - | -
746 | 606 + NADP+ + H2O → H+ + AKG + NADPH | cytosol | - | - | -
751 | 607 → 608 + PYR | cytosol | - | - | -
752 | 608 + NADP+ + H2O → H+ + 609 + NADPH | cytosol | - | - | -
191 | 114 + NADP+ → H+ + 222 + NADPH | cytosol | - | - | -
732 | 158 + H2O → 139 + GLC | cytosol | - | - | -
734 | 601 + H2O → 2 602 | cytosol | - | - | -
735 | 147 + H2O → 2 GLC | cytosol | - | - | -
736 | 147 + H2O → 2 GLC | cytosol | - | - | -
738 | 164 + H2O → 139 + GLC | cytosol | - | - | -
740 | 100 + H2O → 2 135 | cytosol | - | - | -
167 | 135 → 206 | cytosol | - | - | - Closed in the default model.
169 | 135 → 206 | cytosol | - | - | - Closed in the default model.
189 | 135 + NAD+ → H+ + 221 + NADH | cytosol | - | - | -
194 | 221 + H2O → 225 | cytosol | - | - | -
748 | 225 → 605 + H2O | cytosol | - | - | -
745 | 605 → 606 + H2O | cytosol | - | - | -
749 | 605 → 608 + PYR | cytosol | - | - | -
742 | 105 + NADP+ → 603 + H+ + NADPH | cytosol | - | - | -
743 | 603 + H2O → 604 | cytosol | - | - | -
744 | 604 → 605 + H2O | cytosol | - | - | -
758 | 612 + NADP+ → NADPH + 613 + H+ | cytosol | - | - | -
761 | 614 + H2O + NADP+ → NADPH + H+ + 615 | cytosol | - | - | -
763 | ATP + 109 → ADP + 259 | cytosol | - | - | -
766 | 156 + NADP+ ⇌ H+ + 133 + NADPH | cytosol | - | - | -
767 | 617 + H2O → 618 + NH3 | cytosol | - | - | -
768 | 102 + CoA + NAD+ → 419 + AcCoA + NADH + H+ | cytosol | - | - | -
775 | ATP + 619 → ADP + 38 | cytosol | - | - | -
778 | 622 + H2O → 624 + 623 | cytosol | - | - | -
783 | 626 + H2O → 627 + 72 | cytosol | - | - | -
784 | 628 + H2O → 629 + 72 | cytosol | - | - | -
799 | 643 → CO2 + 644 | cytosol | - | - | -
813 | H2O + 284 → CoA + 650 | cytosol | - | - | -
815 | 651 + H2O → NH3 + 652 | cytosol | - | - | -
831 | NAD+ + 660 + CoA → H+ + 661 + NADH + CO2 | cytosol | - | - | -
836 | HIBCoA + H2O → HIB + CoA | cytosol | - | - | -
837 | NAD+ + HIB → H+ + MMSA + NADH | cytosol | - | - | -
838 | NAD+ + CoA + H2O + MMSA → HCO3- + 35 + H+ + NADH | cytosol | - | - | -
873 | 696 ⇌ MMSA | cytosol | - | - | -
846 | 672 + NAD+ ⇌ NADH + H+ + 673 | cytosol | - | - | -
848 | H2O ⇌ H+ + 674 | cytosol | - | - | -
851 | NH3 + H2O ⇌ NH4+ + 674 | cytosol | - | - | -
853 | NADH + H2O → 455 | cytosol | - | - | -
453 | ADP + 455 → AMP + NADH + Pi | cytosol | - | - | -
854 | NADH + H2O → 678 | cytosol | - | - | -
856 | 680 ⇌ 308 + H2O | cytosol | - | - | -
302 | H+ + 308 + NADH → 8 + NAD+ | cytosol | - | - | -
303 | H+ + 308 + NADPH → 8 + NADP+ | cytosol | - | - | -
865 | 120 → 686 + 92 | extracellular | - | - | -
849 | 92 ⇌ 91 + 675 | extracellular | - | - | -
852 | 677 + 92 ⇌ 176 + 675 | extracellular | - | - | -
874 | 697 ⇌ 698 | cytosol | - | - | -
875 | ATP + H+ + 17 + 699 → AMP + PPi + 700 | cytosol | - | - | -
878 | ATP + 13 + H+ + 705 → AMP + PPi + 706 | cytosol | - | - | -
879 | ATP + 24 + H+ + 707 → AMP + PPi + 708 | cytosol | - | - | -
882 | ATP + H+ + VAL + 713 → AMP + PPi + 714 | cytosol | - | - | -
894 | 736 + NADPH → NADP+ + H+ + 735 | cytosol | - | - | -
896 | 737 + H2O → 291 + Pi | cytosol | - | - | -
899 | NADP+ + 739 + 740 ⇌ H+ + 741 + NADPH + CO2 | cytosol | - | - | -
901 | 743 ⇌ 119 + 744 | cytosol | - | - | -
155 | ATP + 119 + NAD+ + H2O → ADP + AH6P + NADH | cytosol | - | - | - Closed in the default model.
156 | ATP + 119 + NAD+ + H2O → ADP + F6P + NADH | cytosol | - | - | - Closed in the default model.
157 | 119 → 197 | cytosol | - | - | - Closed in the default model.
158 | ATP + 197 → ADP + 198 | cytosol | - | - | - Closed in the default model.
159 | 198 → DHAP + 189 | cytosol | - | - | - Closed in the default model.
754 | 119 + NAD+ → NADH + 610 + H+ | cytosol | - | - | -
756 | 610 + H2O → 611 | cytosol | - | - | -
757 | 611 ⇌ H2O + 187 | cytosol | - | - | -
147 | 187 → PYR + 189 | cytosol | - | - | - Closed in the default model.
151 | 187 + NAD+ → 193 + NADH + H+ | cytosol | - | - | - Closed in the default model.
152 | 193 + H2O → PYR + 190 | cytosol | - | - | - Closed in the default model.
153 | 187 → H2O + 194 | cytosol | - | - | - Closed in the default model.
154 | 194 → 192 + PYR | cytosol | - | - | - Closed in the default model.
755 | 119 + NADP+ → NADPH + 610 + H+ | cytosol | - | - | -
902 | 745 → 746 | cytosol | - | - | -
937 | 746 → 793 + CO2 | cytosol | - | - | -
905 | CoA + 750 → AcCoA + 751 | cytosol | - | - | -
906 | 752 + H2O ⇌ CoA + 753 | cytosol | - | - | -
907 | 754 + ATP + CoA → 755 + AMP + PPi | cytosol | - | - | -
908 | ATP + CoA + 756 → AMP + 757 + PPi | cytosol | - | - | -
909 | ATP + CoA + 758 → AMP + 759 + PPi | cytosol | - | - | -
910 | ATP + CoA + 760 → AMP + 761 + PPi | cytosol | - | - | -
911 | 762 + ATP + CoA → 763 + AMP + PPi | cytosol | - | - | -
912 | 764 + CoA + ATP → 765 + PPi + AMP | cytosol | - | - | -
913 | ATP + CoA + 766 → AMP + 767 + PPi | cytosol | - | - | -
914 | 768 → 769 + CO2 | cytosol | - | - | -
915 | 770 + H2O → 18 + CO2 + NH3 | cytosol | - | - | -
916 | 771 + H2O → ALA + CO2 + NH3 | cytosol | - | - | -
917 | 772 + H2O → 291 + ASP | cytosol | - | - | -
920 | 774 + H2O → 609 + 775 | cytosol | - | - | -
921 | 776 + H2O → 609 + 777 | cytosol | - | - | -
924 | 684 → 2 H+ + 685 | cytosol | - | - | -
927 | 779 + H2O → 119 + 151 | cytosol | - | - | -
928 | 780 + H2O → 72 + Pi | cytosol | - | - | -
929 | 781 + H2O → 609 + Pi | cytosol | - | - | -
930 | 782 + H2O → 783 | cytosol | - | - | -
953 | 783 + H+ + NADH → 819 + NAD+ | cytosol | - | - | -
954 | 783 + H+ + NADPH → 819 + NADP+ | cytosol | - | - | -
931 | 784 + H2O → 72 + 785 | cytosol | - | - | -
933 | 788 + 785 → 787 + H2O | cytosol | - | - | -
932 | 786 + H2O → 72 + 291 | cytosol | - | - | -
935 | 790 + 791 → 792 + SO3 | cytosol | - | - | -
936 | 745 → 793 + CO2 | cytosol | - | - | -
939 | ATP + 796 → 797 + ADP | cytosol | - | - | -
957 | 823 → FUM | cytosol | - | - | -
958 | 824 → 825 + H2O | cytosol | - | - | -
959 | 826 ⇌ 825 + H2O | cytosol | - | - | -
960 | 827 ⇌ 828 + H2O | cytosol | - | - | -
961 | 829 → 830 + H2O | cytosol | - | - | -
963 | 831 + H2O → 23 + CO2 + NH3 | cytosol | - | - | -
964 | 832 + H2O → 291 + 584 | cytosol | - | - | -
965 | 833 + H2O → 291 + 834 | cytosol | - | - | -
966 | H2O + 835 → 18 + 291 | cytosol | - | - | -
967 | 836 + H+ + NADH → GLCN + NAD+ | cytosol | - | - | -
968 | 836 + H+ + NADPH → GLCN + NADP+ | cytosol | - | - | -
969 | 837 + 838 ⇌ 689 + H2O | cytosol | - | - | -
974 | 844 + H2O → 845 + PYR | cytosol | - | - | -
976 | 848 + H2O → 609 + 849 | cytosol | - | - | -
977 | 850 + H2O → 851 + 852 | cytosol | - | - | -
981 | 853 + H2O → 224 | cytosol | - | - | -
982 | 854 + NAD+ ⇌ H+ + 855 + NADH | cytosol | - | - | -
984 | 2 H2O + 857 → 858 + NH3 | cytosol | - | - | -
985 | 859 + 2 H2O → NH3 + 822 | cytosol | - | - | -
956 | ATP + CoA + 822 → AMP + 625 + PPi | cytosol | - | - | -
986 | 860 → 861 | cytosol | - | - | -
988 | 862 + CoA + NAD+ → H+ + 35 + CO2 + NADH | cytosol | - | - | -
552 | 516 + H2O → 517 + Pi | cytosol | - | - | -
575 | ATP + 517 ⇌ ADP + 516 | cytosol | - | - | -
566 | 516 + H2O → 517 + Pi | cytosol | - | - | -